Metabolic pathways - Synechococcus sp. PCC 6312 (part 2 of 6)
KEGG pathway syne01100
Organism: Synechococcus sp. PCC 6312 (Prokaryotes > Bacteria > Cyanobacteriota > Synechococcus)
Projected from a reference pathway through KEGG orthologs, so not all of it need apply to this organism.

PreQ1 biosynthesis, GTP => 7-Aminomethyl-7-deazaguanine (module M00988, complete in this genome)
7. 7-Carboxy-7-carbaguanine <=> 7-Cyano-7-carbaguanine. 2 ATP + Ammonia + 7-Carboxy-7-carbaguanine <=> 2 AMP + 2 Diphosphate + 7-Cyano-7-carbaguanine (R09978, EC 6.3.4.20). Catalysed by 7-cyano-7-deazaguanine synthase: Syn6312_3621.
8. 7-Cyano-7-carbaguanine <=> 7-Aminomethyl-7-carbaguanine. 7-Aminomethyl-7-carbaguanine + 2 NADP+ <=> 7-Cyano-7-carbaguanine + 2 NADPH + 2 H+ (R07605, EC 1.7.1.13). Catalysed by 7-cyano-7-deazaguanine reductase: Syn6312_3268.

UDP-MurNAc biosynthesis, Fru-6P => UDP-MurNAc (module M00995, complete in this genome)
1. D-Fructose 6-phosphate <=> D-Glucosamine 6-phosphate. L-Glutamine + D-Fructose 6-phosphate <=> L-Glutamate + D-Glucosamine 6-phosphate (R00768, EC 2.6.1.16). Catalysed by glutamine---fructose-6-phosphate transaminase (isomerizing): Syn6312_2529.
2. D-Glucosamine 6-phosphate <=> alpha-D-Glucosamine 1-phosphate. alpha-D-Glucosamine 1-phosphate <=> D-Glucosamine 6-phosphate (R02060, EC 5.4.2.10). Catalysed by phosphoglucosamine mutase: Syn6312_1276.
3. alpha-D-Glucosamine 1-phosphate <=> N-Acetyl-alpha-D-glucosamine 1-phosphate. Acetyl-CoA + alpha-D-Glucosamine 1-phosphate <=> CoA + N-Acetyl-alpha-D-glucosamine 1-phosphate (R05332, EC 2.3.1.157). Catalysed by bifunctional UDP-N-acetylglucosamine pyrophosphorylase / glucosamine-1-phosphate N-acetyltransferase: Syn6312_2212.
4. N-Acetyl-alpha-D-glucosamine 1-phosphate <=> UDP-N-acetyl-alpha-D-glucosamine. UTP + N-Acetyl-alpha-D-glucosamine 1-phosphate <=> Diphosphate + UDP-N-acetyl-alpha-D-glucosamine (R00416, EC 2.7.7.23). Catalysed by bifunctional UDP-N-acetylglucosamine pyrophosphorylase / glucosamine-1-phosphate N-acetyltransferase: Syn6312_2212.
5. UDP-N-acetyl-alpha-D-glucosamine <=> UDP-N-acetyl-3-(1-carboxyvinyl)-D-glucosamine. Phosphoenolpyruvate + UDP-N-acetyl-alpha-D-glucosamine <=> UDP-N-acetyl-3-(1-carboxyvinyl)-D-glucosamine + Orthophosphate (R00660, EC 2.5.1.7). Catalysed by UDP-N-acetylglucosamine 1-carboxyvinyltransferase: Syn6312_2515.
6. UDP-N-acetyl-3-(1-carboxyvinyl)-D-glucosamine <=> UDP-N-acetylmuramate. UDP-N-acetylmuramate + NAD+ <=> UDP-N-acetyl-3-(1-carboxyvinyl)-D-glucosamine + NADH + H+ (R03191, EC 1.3.1.98). Catalysed by UDP-N-acetylmuramate dehydrogenase: Syn6312_2001. Alternatively: UDP-N-acetylmuramate + NADP+ <=> UDP-N-acetyl-3-(1-carboxyvinyl)-D-glucosamine + NADPH + H+ (R03192, EC 1.3.1.98). Catalysed by UDP-N-acetylmuramate dehydrogenase: Syn6312_2001.

Tryptophan biosynthesis, chorismate => tryptophan (module M00023, complete in this genome)
1. Chorismate <=> Anthranilate. Chorismate + Ammonia <=> Anthranilate + Pyruvate + H2O (R00985, EC 4.1.3.27). Catalysed by anthranilate synthase component I: Syn6312_2256; anthranilate synthase component II: Syn6312_2556. Alternatively: Chorismate + L-Glutamine <=> Anthranilate + Pyruvate + L-Glutamate (R00986, EC 4.1.3.27). Catalysed by anthranilate synthase component I: Syn6312_2256; anthranilate synthase component II: Syn6312_2556.
2. Anthranilate <=> N-(5-Phospho-D-ribosyl)anthranilate. N-(5-Phospho-D-ribosyl)anthranilate + Diphosphate <=> Anthranilate + 5-Phospho-alpha-D-ribose 1-diphosphate (R01073, EC 2.4.2.18). Catalysed by anthranilate phosphoribosyltransferase: Syn6312_0389.
3. N-(5-Phospho-D-ribosyl)anthranilate <=> 1-(2-Carboxyphenylamino)-1-deoxy-D-ribulose 5-phosphate (R03509, EC 5.3.1.24). Catalysed by phosphoribosylanthranilate isomerase: Syn6312_2091.
4. 1-(2-Carboxyphenylamino)-1-deoxy-D-ribulose 5-phosphate <=> Indoleglycerol phosphate. 1-(2-Carboxyphenylamino)-1-deoxy-D-ribulose 5-phosphate <=> Indoleglycerol phosphate + CO2 + H2O (R03508, EC 4.1.1.48). Catalysed by indole-3-glycerol phosphate synthase: Syn6312_1082.
5. Indoleglycerol phosphate <=> L-Tryptophan. L-Serine + Indoleglycerol phosphate <=> L-Tryptophan + D-Glyceraldehyde 3-phosphate + H2O (R02722, EC 4.2.1.20). Catalysed by tryptophan synthase alpha chain: Syn6312_1732; tryptophan synthase beta chain: Syn6312_0596.

Threonine biosynthesis, aspartate => homoserine => threonine (module M00018, complete in this genome)
1. L-Aspartate <=> 4-Phospho-L-aspartate. Reaction R00480 (Syn6312_0243), as in step 1 of module M00527.
2. 4-Phospho-L-aspartate <=> L-Aspartate 4-semialdehyde. Reaction R02291 (Syn6312_3503), as in step 2 of module M00527.
3. L-Aspartate 4-semialdehyde <=> L-Homoserine. L-Homoserine + NAD+ <=> L-Aspartate 4-semialdehyde + NADH + H+ (R01773, EC 1.1.1.3). Catalysed by homoserine dehydrogenase: Syn6312_3593. Alternatively: L-Homoserine + NADP+ <=> L-Aspartate 4-semialdehyde + NADPH + H+ (R01775, EC 1.1.1.3). Catalysed by homoserine dehydrogenase: Syn6312_3593.
4. L-Homoserine <=> O-Phospho-L-homoserine. ATP + L-Homoserine <=> ADP + O-Phospho-L-homoserine (R01771, EC 2.7.1.39). Catalysed by homoserine kinase: Syn6312_1968.
5. O-Phospho-L-homoserine <=> L-Threonine. O-Phospho-L-homoserine + H2O <=> L-Threonine + Orthophosphate (R01466, EC 4.2.3.1). Catalysed by threonine synthase: Syn6312_0385, Syn6312_1017.

Ornithine-ammonia cycle (module M00978, complete in this genome)
1. Ammonia <=> L-Glutamine. ATP + L-Glutamate + Ammonia <=> ADP + Orthophosphate + L-Glutamine (R00253, EC 6.3.1.2). Catalysed by glutamine synthetase: Syn6312_3049, Syn6312_3383.
2. L-Glutamine <=> Carbamoyl phosphate. 2 ATP + L-Glutamine + HCO3- + H2O <=> 2 ADP + Orthophosphate + L-Glutamate + Carbamoyl phosphate (R00575, EC 6.3.5.5). Catalysed by carbamoyl-phosphate synthase large subunit: Syn6312_3010; carbamoyl-phosphate synthase small subunit: Syn6312_3446.
3. Carbamoyl phosphate <=> L-Citrulline. Carbamoyl phosphate + L-Ornithine <=> Orthophosphate + L-Citrulline (R01398, EC 2.1.3.3). Catalysed by ornithine carbamoyltransferase: Syn6312_1903.
4. L-Citrulline <=> N-(L-Arginino)succinate. ATP + L-Citrulline + L-Aspartate <=> AMP + Diphosphate + N-(L-Arginino)succinate (R01954, EC 6.3.4.5). Catalysed by argininosuccinate synthase: Syn6312_3294.
5. N-(L-Arginino)succinate <=> L-Arginine. N-(L-Arginino)succinate <=> Fumarate + L-Arginine (R01086, EC 4.3.2.1). Catalysed by argininosuccinate lyase: Syn6312_0427.
6. L-Arginine <=> CO2 + Ammonia. L-Arginine + 2 H2O <=> L-Ornithine + CO2 + 2 Ammonia (R13308, EC 3.5.3.27). Catalysed by arginine dihydrolase / ornithine cyclodeaminase: Syn6312_0130.

Ornithine biosynthesis, glutamate => ornithine (module M00028, complete in this genome)
1. L-Glutamate <=> N-Acetyl-L-glutamate. Acetyl-CoA + L-Glutamate <=> CoA + N-Acetyl-L-glutamate (R00259, EC 2.3.1.1). Catalysed by glutamate N-acetyltransferase / amino-acid N-acetyltransferase: Syn6312_0237.
2. N-Acetyl-L-glutamate <=> N-Acetyl-L-glutamate 5-phosphate. ATP + N-Acetyl-L-glutamate <=> ADP + N-Acetyl-L-glutamate 5-phosphate (R02649, EC 2.7.2.8). Catalysed by acetylglutamate kinase: Syn6312_0010.
3. N-Acetyl-L-glutamate 5-phosphate <=> N-Acetyl-L-glutamate 5-semialdehyde. N-Acetyl-L-glutamate 5-semialdehyde + Orthophosphate + NADP+ <=> N-Acetyl-L-glutamate 5-phosphate + NADPH + H+ (R03443, EC 1.2.1.38). Catalysed by N-acetyl-gamma-glutamyl-phosphate reductase: Syn6312_2182.
4. N-Acetyl-L-glutamate 5-semialdehyde <=> N-Acetylornithine. N-Acetylornithine + 2-Oxoglutarate <=> N-Acetyl-L-glutamate 5-semialdehyde + L-Glutamate (R02283, EC 2.6.1.11). Catalysed by acetylornithine/N-succinyldiaminopimelate aminotransferase: Syn6312_1476.
5. N-Acetylornithine <=> L-Ornithine. N-Acetylornithine + L-Glutamate <=> L-Ornithine + N-Acetyl-L-glutamate (R02282, EC 2.3.1.35). Catalysed by glutamate N-acetyltransferase / amino-acid N-acetyltransferase: Syn6312_0237.

Guanine ribonucleotide biosynthesis, IMP => GDP,GTP (module M00050, complete in this genome)
1. IMP <=> Xanthosine 5'-phosphate. IMP + NAD+ + H2O <=> Xanthosine 5'-phosphate + NADH + H+ (R01130, EC 1.1.1.205). Catalysed by IMP dehydrogenase: Syn6312_1570.
2. Xanthosine 5'-phosphate <=> GMP. ATP + Xanthosine 5'-phosphate + Ammonia <=> AMP + Diphosphate + GMP (R01230, EC 6.3.5.2). Catalysed by GMP synthase (glutamine-hydrolysing): Syn6312_2532, Syn6312_3270. Alternatively: ATP + Xanthosine 5'-phosphate + L-Glutamine + H2O <=> AMP + Diphosphate + GMP + L-Glutamate (R01231, EC 6.3.5.2). Catalysed by GMP synthase (glutamine-hydrolysing): Syn6312_2532, Syn6312_3270.
3. GMP <=> GDP. ATP + GMP <=> ADP + GDP (R00332, EC 2.7.4.8). Catalysed by guanylate kinase: Syn6312_0787.
4. GDP <=> GTP. ATP + GDP <=> ADP + GTP (R00330, EC 2.7.4.6). Catalysed by nucleoside-diphosphate kinase: Syn6312_2392.

Pyrimidine ribonucleotide biosynthesis, UMP => UDP/UTP,CDP/CTP (module M00052, complete in this genome)
1. UMP <=> UDP. ATP + UMP <=> ADP + UDP (R00158, EC 2.7.4.22). Catalysed by uridylate kinase: Syn6312_2988.
2. UDP <=> UTP. ATP + UDP <=> ADP + UTP (R00156, EC 2.7.4.6). Catalysed by nucleoside-diphosphate kinase: Syn6312_2392.
3. UTP <=> CTP. ATP + UTP + Ammonia <=> ADP + Orthophosphate + CTP (R00571, EC 6.3.4.2). Catalysed by CTP synthase: Syn6312_0851. Alternatively: ATP + UTP + L-Glutamine + H2O <=> ADP + Orthophosphate + CTP + L-Glutamate (R00573, EC 6.3.4.2). Catalysed by CTP synthase: Syn6312_0851.
4. CTP <=> CDP. ATP + CDP <=> ADP + CTP (R00570, EC 2.7.4.6). Catalysed by nucleoside-diphosphate kinase: Syn6312_2392.

Citrate cycle, first carbon oxidation, oxaloacetate => 2-oxoglutarate (module M00010, complete in this genome)
1. Oxaloacetate + Acetyl-CoA <=> Citrate. Citrate + CoA <=> Acetyl-CoA + H2O + Oxaloacetate (R00351, EC 2.3.3.1). Catalysed by citrate synthase: Syn6312_2520.
2. Citrate <=> Isocitrate. Citrate <=> cis-Aconitate + H2O (R01325, EC 4.2.1.3). Catalysed by aconitate hydratase 2 / 2-methylisocitrate dehydratase: Syn6312_2992. Then: Isocitrate <=> cis-Aconitate + H2O (R01900, EC 4.2.1.3). Catalysed by aconitate hydratase 2 / 2-methylisocitrate dehydratase: Syn6312_2992. Alternatively: Citrate <=> Isocitrate (R01324, EC 4.2.1.3). Catalysed by aconitate hydratase 2 / 2-methylisocitrate dehydratase: Syn6312_2992.
3. Isocitrate <=> 2-Oxoglutarate. Isocitrate + NAD+ <=> 2-Oxoglutarate + CO2 + NADH + H+ (R00709, EC 1.1.1.41). Catalysed by isocitrate dehydrogenase (NAD+): Syn6312_2221.

Coenzyme A biosynthesis, pantothenate => CoA (module M00120, complete in this genome)
1. Pantothenate <=> D-4'-Phosphopantothenate. ATP + Pantothenate <=> ADP + D-4'-Phosphopantothenate (R03018, EC 2.7.1.33). Catalysed by type III pantothenate kinase: Syn6312_1583.
2. D-4'-Phosphopantothenate <=> (R)-4'-Phosphopantothenoyl-L-cysteine. CTP + D-4'-Phosphopantothenate + L-Cysteine <=> CMP + Diphosphate + (R)-4'-Phosphopantothenoyl-L-cysteine (R04231, EC 6.3.2.5). Catalysed by phosphopantothenoylcysteine decarboxylase / phosphopantothenate---cysteine ligase: Syn6312_1464.
3. (R)-4'-Phosphopantothenoyl-L-cysteine <=> Pantetheine 4'-phosphate. (R)-4'-Phosphopantothenoyl-L-cysteine <=> Pantetheine 4'-phosphate + CO2 (R03269, EC 4.1.1.36). Catalysed by phosphopantothenoylcysteine decarboxylase / phosphopantothenate---cysteine ligase: Syn6312_1464.
4. Pantetheine 4'-phosphate <=> Dephospho-CoA. ATP + Pantetheine 4'-phosphate <=> Diphosphate + Dephospho-CoA (R03035, EC 2.7.7.3). Catalysed by pantetheine-phosphate adenylyltransferase: Syn6312_3725.
5. Dephospho-CoA <=> CoA. ATP + Dephospho-CoA <=> ADP + CoA (R00130, EC 2.7.1.24). Catalysed by dephospho-CoA kinase: Syn6312_2693.

Biotin biosynthesis, pimeloyl-ACP/CoA => biotin (module M00123, complete in this genome)
1. Pimeloyl-[acyl-carrier protein] <=> 8-Amino-7-oxononanoate. Pimeloyl-[acyl-carrier protein] + L-Alanine <=> 8-Amino-7-oxononanoate + Acyl-carrier protein + CO2 (R10124, EC 2.3.1.47). Catalysed by 8-amino-7-oxononanoate synthase: Syn6312_2542.
2. New starting compound: Pimeloyl-CoA <=> 8-Amino-7-oxononanoate. Pimeloyl-CoA + L-Alanine <=> 8-Amino-7-oxononanoate + CoA + CO2 (R03210, EC 2.3.1.47). Catalysed by 8-amino-7-oxononanoate synthase: Syn6312_2542.
3. 8-Amino-7-oxononanoate <=> 7,8-Diaminononanoate. S-Adenosyl-L-methionine + 8-Amino-7-oxononanoate <=> S-Adenosyl-4-methylthio-2-oxobutanoate + 7,8-Diaminononanoate (R03231, EC 2.6.1.62). Catalysed by adenosylmethionine---8-amino-7-oxononanoate aminotransferase: Syn6312_0823.
4. 7,8-Diaminononanoate <=> Dethiobiotin. ATP + 7,8-Diaminononanoate + CO2 <=> ADP + Orthophosphate + Dethiobiotin (R03182, EC 6.3.3.3). Catalysed by dethiobiotin synthetase: Syn6312_3312.
5. Dethiobiotin <=> Biotin. Dethiobiotin + Sulfur donor + 2 S-Adenosyl-L-methionine + 2 e- + 2 H+ <=> Biotin + 2 L-Methionine + 2 5'-Deoxyadenosine (R01078, EC 2.8.1.6). Catalysed by biotin synthase: Syn6312_1303.

Adenine ribonucleotide biosynthesis, IMP => ADP,ATP (module M00049, complete in this genome)
1. IMP <=> N6-(1,2-Dicarboxyethyl)-AMP. GTP + IMP + L-Aspartate <=> GDP + Orthophosphate + N6-(1,2-Dicarboxyethyl)-AMP (R01135, EC 6.3.4.4). Catalysed by adenylosuccinate synthase: Syn6312_2163.
2. N6-(1,2-Dicarboxyethyl)-AMP <=> AMP. N6-(1,2-Dicarboxyethyl)-AMP <=> Fumarate + AMP (R01083, EC 4.3.2.2). Catalysed by adenylosuccinate lyase: Syn6312_1566.
3. AMP <=> ADP. ATP + AMP <=> 2 ADP (R00127, EC 2.7.4.3). Catalysed by adenylate kinase: Syn6312_3173.
4. ADP <=> ATP. ATP + NDP <=> ADP + Nucleoside triphosphate (R00331, EC 2.7.4.6). Catalysed by nucleoside-diphosphate kinase: Syn6312_2392.

Assimilatory sulfate reduction, sulfate => H2S (module M00176, complete in this genome)
1. Sulfate <=> Adenylyl sulfate. ATP + Sulfate <=> Diphosphate + Adenylyl sulfate (R00529, EC 2.7.7.4). Catalysed by sulfate adenylyltransferase: Syn6312_0801.
2. Adenylyl sulfate <=> 3'-Phosphoadenylyl sulfate. ATP + Adenylyl sulfate <=> ADP + 3'-Phosphoadenylyl sulfate (R00509, EC 2.7.1.25). Catalysed by adenylylsulfate kinase: Syn6312_0070.
3. 3'-Phosphoadenylyl sulfate <=> Sulfite. Thioredoxin + 3'-Phosphoadenylyl sulfate <=> Thioredoxin disulfide + Sulfite + Adenosine 3',5'-bisphosphate (R02021, EC 1.8.4.8). Catalysed by phosphoadenosine phosphosulfate reductase: Syn6312_0028.
4. Sulfite <=> Hydrogen sulfide. Hydrogen sulfide + 6 Oxidized ferredoxin + 3 H2O <=> Sulfite + 6 Reduced ferredoxin + 6 H+ (R00859, EC 1.8.7.1). Catalysed by sulfite reductase (ferredoxin): Syn6312_3411.

Glycine cleavage system (module M00621, complete in this genome)
1. Glycine + Lipoylprotein <=> [Protein]-S8-aminomethyldihydrolipoyllysine + CO2 (R03425, EC 1.4.4.2). Catalysed by glycine cleavage system P protein (glycine dehydrogenase): Syn6312_1318.
2. [Protein]-S8-aminomethyldihydrolipoyllysine + Tetrahydrofolate <=> Dihydrolipoylprotein + 5,10-Methylenetetrahydrofolate + Ammonia (R04125, EC 2.1.2.10). Catalysed by glycine cleavage system T protein (aminomethyltransferase): Syn6312_0460.
3. Dihydrolipoylprotein <=> Lipoylprotein. Dihydrolipoylprotein + NAD+ <=> Lipoylprotein + NADH + H+ (R03815, EC 1.8.1.4). Catalysed by dihydrolipoyl dehydrogenase: Syn6312_2283.
4. From the substrate of step 2: Glycine + Tetrahydrofolate <=> Ammonia + 5,10-Methylenetetrahydrofolate. Glycine + Tetrahydrofolate + NAD+ <=> 5,10-Methylenetetrahydrofolate + Ammonia + CO2 + NADH + H+ (R01221, EC 1.4.1.27). Catalysed by glycine cleavage system P protein (glycine dehydrogenase): Syn6312_1318; dihydrolipoyl dehydrogenase: Syn6312_2283; glycine cleavage system T protein (aminomethyltransferase): Syn6312_0460; glycine cleavage system H protein: Syn6312_0459.

Leucine biosynthesis, 2-oxoisovalerate => 2-oxoisocaproate (module M00432, complete in this genome)
1. 3-Methyl-2-oxobutanoic acid + Acetyl-CoA <=> alpha-Isopropylmalate. alpha-Isopropylmalate + CoA <=> Acetyl-CoA + 3-Methyl-2-oxobutanoic acid + H2O (R01213, EC 2.3.3.13). Catalysed by 2-isopropylmalate synthase: Syn6312_1391, Syn6312_1572.
2. alpha-Isopropylmalate => (2R,3S)-3-Isopropylmalate. alpha-Isopropylmalate <=> 2-Isopropylmaleate + H2O (R03968, EC 4.2.1.33). Catalysed by 3-isopropylmalate/(R)-2-methylmalate dehydratase large subunit: Syn6312_1559; 3-isopropylmalate/(R)-2-methylmalate dehydratase small subunit: Syn6312_2270. Then: (2R,3S)-3-Isopropylmalate <=> 2-Isopropylmaleate + H2O (R04001, EC 4.2.1.33). Catalysed by 3-isopropylmalate/(R)-2-methylmalate dehydratase large subunit: Syn6312_1559; 3-isopropylmalate/(R)-2-methylmalate dehydratase small subunit: Syn6312_2270.
3. (2R,3S)-3-Isopropylmalate <=> 4-Methyl-2-oxopentanoate. (2R,3S)-3-Isopropylmalate + NAD+ <=> (2S)-2-Isopropyl-3-oxosuccinate + NADH + H+ (R04426, EC 1.1.1.85). Catalysed by 3-isopropylmalate dehydrogenase: Syn6312_0612. Then: 4-Methyl-2-oxopentanoate + CO2 <=> (2S)-2-Isopropyl-3-oxosuccinate (R01652). Non-enzymatic.

Fatty acid biosynthesis, initiation (module M00082, complete in this genome)
1. Acetyl-CoA <=> Malonyl-CoA. ATP + Acetyl-CoA + HCO3- <=> ADP + Orthophosphate + Malonyl-CoA (R00742, EC 6.4.1.2). Catalysed by acetyl-CoA carboxylase, biotin carboxylase subunit: Syn6312_1221; acetyl-CoA carboxylase carboxyl transferase subunit alpha: Syn6312_1510; acetyl-CoA carboxylase carboxyl transferase subunit beta: Syn6312_3409; acetyl-CoA carboxylase biotin carboxyl carrier protein: Syn6312_3418.
2. Malonyl-CoA <=> Malonyl-[acyl-carrier protein]. Malonyl-CoA + Acyl-carrier protein <=> CoA + Malonyl-[acyl-carrier protein] (R01626, EC 2.3.1.39). Catalysed by [acyl-carrier-protein] S-malonyltransferase: Syn6312_0634.
3. From the substrate of step 1: Acetyl-CoA <=> Acetyl-[acyl-carrier protein]. Reaction R01624. No gene is listed for this step.
4. Acetyl-[acyl-carrier protein] + Malonyl-[acyl-carrier protein] <=> Acetoacetyl-[acp]. Reaction R04355 (Syn6312_0795, Syn6312_1114), as in step 1 of module M00083.
Alternative to steps 3-4: Acetyl-CoA + Malonyl-[acyl-carrier protein] <=> Acetoacetyl-[acp]. Acetyl-CoA + Malonyl-[acyl-carrier protein] <=> Acetoacetyl-[acp] + CoA + CO2 (R10707, EC 2.3.1.180). Catalysed by 3-oxoacyl-[acyl-carrier-protein] synthase III: Syn6312_1257.

dTDP-L-Rha biosynthesis, Glc-1P => dTDP-L-Rha (module M00793, complete in this genome)
1. D-Glucose 1-phosphate <=> dTDP-glucose. dTTP + D-Glucose 1-phosphate <=> Diphosphate + dTDP-glucose (R02328, EC 2.7.7.24). Catalysed by glucose-1-phosphate thymidylyltransferase: Syn6312_0512.
2. dTDP-glucose <=> dTDP-4-oxo-6-deoxy-D-glucose. dTDP-glucose <=> dTDP-4-oxo-6-deoxy-D-glucose + H2O (R06513, EC 4.2.1.46). Catalysed by dTDP-glucose 4,6-dehydratase: Syn6312_0511.
3. dTDP-4-oxo-6-deoxy-D-glucose <=> dTDP-4-dehydro-beta-L-rhamnose (R06514, EC 5.1.3.13). Catalysed by dTDP-4-dehydrorhamnose 3,5-epimerase: Syn6312_0513.
4. dTDP-4-dehydro-beta-L-rhamnose <=> dTDP-L-rhamnose. dTDP-L-rhamnose + NADP+ <=> dTDP-4-dehydro-beta-L-rhamnose + NADPH + H+ (R02777, EC 1.1.1.133). Catalysed by dTDP-4-dehydrorhamnose reductase: Syn6312_0514.

Glycogen biosynthesis, glucose-1P => glycogen/starch (module M00854, complete in this genome)
1. D-Glucose 1-phosphate <=> UDP-glucose. Reaction R00289. No gene is listed for this step.
2. UDP-glucose <=> Amylose. UDP-glucose + Amylose <=> UDP + Amylose (R00292, EC 2.4.1.11). Catalysed by glycogen synthase: Syn6312_2321, Syn6312_2323.
3. From the substrate of step 1: D-Glucose 1-phosphate <=> ADP-glucose. ATP + D-Glucose 1-phosphate <=> Diphosphate + ADP-glucose (R00948, EC 2.7.7.27). Catalysed by glucose-1-phosphate adenylyltransferase: Syn6312_1597.
4. ADP-glucose <=> Amylose. ADP-glucose + Amylose <=> ADP + Amylose (R02421, EC 2.4.1.21). Catalysed by starch synthase: Syn6312_1201.
5. Amylose <=> Starch (R02110, EC 2.4.1.18). Catalysed by 1,4-alpha-glucan branching enzyme: Syn6312_0590; 1,4-alpha-glucan branching enzyme: Syn6312_3264.

Lipoic acid biosynthesis, plants and bacteria, octanoyl-ACP => dihydrolipoyl-E2/H (module M00881, complete in this genome)
1. Octanoyl-[acp] <=> [Lipoyl-carrier protein E2]-N6-octanoyl-L-lysine. Octanoyl-[acp] + Lipoyl-carrier protein E2 <=> [Lipoyl-carrier protein E2]-N6-octanoyl-L-lysine + Acyl-carrier protein (R12427, EC 2.3.1.181). Catalysed by lipoyl(octanoyl) transferase: Syn6312_3272.
2. [Lipoyl-carrier protein E2]-N6-octanoyl-L-lysine <=> Enzyme N6-(dihydrolipoyl)lysine. [Lipoyl-carrier protein E2]-N6-octanoyl-L-lysine + [Fe-S] cluster scaffold protein carrying a [4Fe-4S]2+ cluster + 2 S-Adenosyl-L-methionine + 2 Reduced [2Fe-2S] ferredoxin + 8 H+ <=> Enzyme N6-(dihydrolipoyl)lysine + [Fe-S] cluster scaffold protein + 2 Hydrogen sulfide + 4 Fe2+ + 2 L-Methionine + 2 5'-Deoxyadenosine + 2 Oxidized [2Fe-2S] ferredoxin (R12423, EC 2.8.1.8). Catalysed by lipoyl synthase: Syn6312_1860, Syn6312_3451.
3. From the substrate of step 1: Octanoyl-[acp] <=> [Glycine cleavage system H]-N6-octanoyl-L-lysine. Octanoyl-[acp] + Glycine cleavage system H <=> [Glycine cleavage system H]-N6-octanoyl-L-lysine + Acyl-carrier protein (R12428, EC 2.3.1.181). Catalysed by lipoyl(octanoyl) transferase: Syn6312_3272.
4. [Glycine cleavage system H]-N6-octanoyl-L-lysine <=> Dihydrolipoylprotein. [Glycine cleavage system H]-N6-octanoyl-L-lysine + [Fe-S] cluster scaffold protein carrying a [4Fe-4S]2+ cluster + 2 S-Adenosyl-L-methionine + 2 Reduced [2Fe-2S] ferredoxin + 8 H+ <=> Dihydrolipoylprotein + [Fe-S] cluster scaffold protein + 2 Hydrogen sulfide + 4 Fe2+ + 2 L-Methionine + 2 5'-Deoxyadenosine + 2 Oxidized [2Fe-2S] ferredoxin (R12424, EC 2.8.1.8). Catalysed by lipoyl synthase: Syn6312_1860, Syn6312_3451.

Zeaxanthin biosynthesis, lycopene => beta-carotene => zeaxanthin (module M01045, complete in this genome)
1. Lycopene <=> gamma-Carotene (R05341, EC 5.5.1.19). Catalysed by lycopene cyclase CruA: Syn6312_2405; lycopene cyclase CruP: Syn6312_0718.
2. gamma-Carotene <=> beta-Carotene (R03824, EC 5.5.1.19). Catalysed by lycopene cyclase CruA: Syn6312_2405; lycopene cyclase CruP: Syn6312_0718.
3. beta-Carotene => beta-Cryptoxanthin. beta-Carotene + 2 Reduced ferredoxin + H+ + Oxygen <=> beta-Cryptoxanthin + 2 Oxidized ferredoxin + H2O (R07558, EC 1.14.13.-). Catalysed by beta-carotene hydroxylase: Syn6312_1126.
4. beta-Cryptoxanthin => Zeaxanthin. beta-Cryptoxanthin + 2 Reduced ferredoxin + H+ + Oxygen <=> Zeaxanthin + 2 Oxidized ferredoxin + H2O (R07559, EC 1.14.13.-). Catalysed by beta-carotene hydroxylase: Syn6312_1126.

C10-C20 isoprenoid biosynthesis, bacteria (module M00364, complete in this genome)
1. Dimethylallyl diphosphate + Isopentenyl diphosphate <=> Geranyl diphosphate. Dimethylallyl diphosphate + Isopentenyl diphosphate <=> Diphosphate + Geranyl diphosphate (R01658, EC 2.5.1.1). Catalysed by geranylgeranyl diphosphate synthase, type II: Syn6312_0963.
2. Geranyl diphosphate + Isopentenyl diphosphate <=> trans,trans-Farnesyl diphosphate. Geranyl diphosphate + Isopentenyl diphosphate <=> Diphosphate + trans,trans-Farnesyl diphosphate (R02003, EC 2.5.1.10). Catalysed by geranylgeranyl diphosphate synthase, type II: Syn6312_0963.
3. trans,trans-Farnesyl diphosphate + Isopentenyl diphosphate <=> Geranylgeranyl diphosphate. trans,trans-Farnesyl diphosphate + Isopentenyl diphosphate <=> Diphosphate + Geranylgeranyl diphosphate (R02061, EC 2.5.1.29). Catalysed by geranylgeranyl diphosphate synthase, type II: Syn6312_0963.

Proline biosynthesis, glutamate => proline (module M00015, complete in this genome)
1. L-Glutamate <=> L-Glutamyl 5-phosphate. ATP + L-Glutamate <=> ADP + L-Glutamyl 5-phosphate (R00239, EC 2.7.2.11). Catalysed by glutamate 5-kinase: Syn6312_2482.
2. L-Glutamyl 5-phosphate <=> L-Glutamate 5-semialdehyde. L-Glutamate 5-semialdehyde + Orthophosphate + NADP+ <=> L-Glutamyl 5-phosphate + NADPH + H+ (R03313, EC 1.2.1.41). Catalysed by glutamate-5-semialdehyde dehydrogenase: Syn6312_1540, Syn6312_2656.
3. L-Glutamate 5-semialdehyde <=> (S)-1-Pyrroline-5-carboxylate. L-Glutamate 5-semialdehyde <=> (S)-1-Pyrroline-5-carboxylate + H2O (R03314). Non-enzymatic.
4. (S)-1-Pyrroline-5-carboxylate <=> L-Proline. L-Proline + NADP+ <=> (S)-1-Pyrroline-5-carboxylate + NADPH + H+ (R01251, EC 1.5.1.2). Catalysed by pyrroline-5-carboxylate reductase: Syn6312_2490.

GDP-Man biosynthesis, Fru-6P => GDP-Man (module M01000, complete in this genome)
1. D-Fructose 6-phosphate <=> D-Mannose 6-phosphate. D-Mannose 6-phosphate <=> D-Fructose 6-phosphate (R00772, EC 5.3.1.8). Catalysed by mannose-6-phosphate isomerase: Syn6312_3634.
2. D-Mannose 6-phosphate <=> D-Mannose 1-phosphate (R01818, EC 5.4.2.8). Catalysed by mannose-1-phosphate guanylyltransferase / phosphomannomutase: Syn6312_2522.
3. D-Mannose 1-phosphate <=> GDP-mannose. GTP + D-Mannose 1-phosphate <=> Diphosphate + GDP-mannose (R00885, EC 2.7.7.13). Catalysed by mannose-1-phosphate guanylyltransferase: Syn6312_0318, Syn6312_1645; mannose-1-phosphate guanylyltransferase / phosphomannomutase: Syn6312_2522.

Cysteine biosynthesis, serine => cysteine (module M00021, complete in this genome)
1. L-Serine <=> O-Acetyl-L-serine. L-Serine + Acetyl-CoA <=> O-Acetyl-L-serine + CoA (R00586, EC 2.3.1.30). Catalysed by serine O-acetyltransferase: Syn6312_2636, Syn6312_2671.
2. O-Acetyl-L-serine + Hydrogen sulfide <=> L-Cysteine. O-Acetyl-L-serine + Hydrogen sulfide <=> L-Cysteine + Acetate (R00897, EC 2.5.1.47). Catalysed by cysteine synthase: Syn6312_0339, Syn6312_2264, Syn6312_2635.

Assimilatory nitrate reduction, nitrate => ammonia (module M00531, complete in this genome)
1. Nitrate <=> Nitrite. Nitrite + H2O + 2 Oxidized ferredoxin <=> Nitrate + 2 Reduced ferredoxin (R00791, EC 1.7.7.2). Catalysed by ferredoxin-nitrate reductase: Syn6312_1100.
2. Nitrite <=> Ammonia. Ammonia + 2 H2O + 6 Oxidized ferredoxin <=> Nitrite + 6 Reduced ferredoxin + 6 H+ (R00790, EC 1.7.7.1). Catalysed by ferredoxin-nitrite reductase: Syn6312_1098, Syn6312_2230.

CAM (Crassulacean acid metabolism), dark (module M00168, complete in this genome)
1. Phosphoenolpyruvate + CO2 <=> Oxaloacetate. Orthophosphate + Oxaloacetate <=> H2O + Phosphoenolpyruvate + CO2 (R00345, EC 4.1.1.31). Catalysed by phosphoenolpyruvate carboxylase: Syn6312_0592.
2. Oxaloacetate <=> (S)-Malate. (S)-Malate + NAD+ <=> Oxaloacetate + NADH + H+ (R00342, EC 1.1.1.37). Catalysed by malate dehydrogenase: Syn6312_0208.

Proline degradation, proline => glutamate (module M00970, complete in this genome)
1. L-Proline <=> (S)-1-Pyrroline-5-carboxylate. L-Proline + Quinone <=> (S)-1-Pyrroline-5-carboxylate + Hydroquinone (R01253, EC 1.5.5.2). Catalysed by RHH-type transcriptional regulator, proline utilization regulon repressor / proline dehydrogenase / delta 1-pyrroline-5-carboxylate dehydrogenase: Syn6312_1647.
2. (S)-1-Pyrroline-5-carboxylate <=> L-Glutamate 5-semialdehyde. L-Glutamate 5-semialdehyde <=> (S)-1-Pyrroline-5-carboxylate + H2O (R03314). Non-enzymatic.
3. L-Glutamate 5-semialdehyde <=> L-Glutamate. L-Glutamate 5-semialdehyde + NADP+ + H2O <=> L-Glutamate + NADPH + H+ (R13148, EC 1.2.1.88). Catalysed by RHH-type transcriptional regulator, proline utilization regulon repressor / proline dehydrogenase / delta 1-pyrroline-5-carboxylate dehydrogenase: Syn6312_1647.

GDP-L-Fuc biosynthesis, GDP-Man => GDP-L-Fuc (module M01016, complete in this genome)
1. GDP-mannose <=> GDP-4-dehydro-6-deoxy-D-mannose. GDP-mannose <=> GDP-4-dehydro-6-deoxy-D-mannose + H2O (R00888, EC 4.2.1.47). Catalysed by GDPmannose 4,6-dehydratase: Syn6312_0118, Syn6312_0736.
2. GDP-4-dehydro-6-deoxy-D-mannose <=> GDP-L-fucose. GDP-L-fucose + NADP+ <=> GDP-4-dehydro-6-deoxy-D-mannose + NADPH + H+ (R05692, EC 1.1.1.271). Catalysed by GDP-L-fucose synthase: Syn6312_0117.

Cobalamin biosynthesis, anaerobic, uroporphyrinogen III => sirohydrochlorin => cobyrinate a,c-diamide (module M00924, partly present)
1. Uroporphyrinogen III <=> Precorrin 2. 2 S-Adenosyl-L-methionine + Uroporphyrinogen III <=> 2 S-Adenosyl-L-homocysteine + Precorrin 2 (R03194, EC 2.1.1.107). Catalysed by uroporphyrin-III C-methyltransferase: Syn6312_2202.
2. Precorrin 2 <=> Sirohydrochlorin. Reaction R03947. No gene is listed for this step.
3. Sirohydrochlorin <=> Cobalt-sirohydrochlorin. Sirohydrochlorin + Cobalt ion <=> Cobalt-sirohydrochlorin + 2 H+ (R05807, EC 4.99.1.3). Catalysed by sirohydrochlorin cobaltochelatase: Syn6312_2201.
4. Cobalt-sirohydrochlorin <=> Cobalt-factor III. Cobalt-sirohydrochlorin + S-Adenosyl-L-methionine <=> Cobalt-factor III + S-Adenosyl-L-homocysteine (R05808, EC 2.1.1.151). Catalysed by precorrin-2/cobalt-factor-2 C20-methyltransferase: Syn6312_2232.
5. Cobalt-factor III <=> Cobalt-precorrin 4. S-Adenosyl-L-methionine + Cobalt-factor III + Reduced acceptor <=> S-Adenosyl-L-homocysteine + Cobalt-precorrin 4 + Acceptor (R11580, EC 2.1.1.272). Catalysed by cobalt-precorrin 5A hydrolase / cobalt-factor III methyltransferase / precorrin-3B C17-methyltransferase: Syn6312_1267.
6. Cobalt-precorrin 4 <=> Cobalt-precorrin 5A. Cobalt-precorrin 4 + S-Adenosyl-L-methionine <=> Cobalt-precorrin 5A + S-Adenosyl-L-homocysteine (R05810, EC 2.1.1.271). Catalysed by precorrin-4/cobalt-precorrin-4 C11-methyltransferase: Syn6312_2184.
7. Cobalt-precorrin 5A <=> Cobalt-precorrin 5B. Cobalt-precorrin 5A + H2O <=> Cobalt-precorrin 5B + Acetaldehyde (R07772, EC 3.7.1.12). Catalysed by cobalt-precorrin 5A hydrolase: Syn6312_0800; cobalt-precorrin 5A hydrolase / cobalt-factor III methyltransferase / precorrin-3B C17-methyltransferase: Syn6312_1267.
8. Cobalt-precorrin 5B <=> Cobalt-precorrin 6. Cobalt-precorrin 5B + S-Adenosyl-L-methionine <=> Cobalt-precorrin 6 + S-Adenosyl-L-homocysteine (R07773, EC 2.1.1.195). Catalysed by cobalt-precorrin-5B (C1)-methyltransferase: Syn6312_2920.
9. Cobalt-precorrin 6 <=> Cobalt-dihydro-precorrin 6. Cobalt-precorrin 6 + NADH + H+ <=> Cobalt-dihydro-precorrin 6 + NAD+ (R05812, EC 1.3.1.106). Catalysed by precorrin-6A/cobalt-precorrin-6A reductase: Syn6312_0822.
10. Cobalt-dihydro-precorrin 6 <=> Cobalt-precorrin 7. Cobalt-dihydro-precorrin 6 + S-Adenosyl-L-methionine <=> Cobalt-precorrin 7 + S-Adenosyl-L-homocysteine + CO2 (R07774, EC 2.1.1.196). Catalysed by precorrin-6B C5,15-methyltransferase / cobalt-precorrin-6B C5,C15-methyltransferase: Syn6312_2584; cobalt-precorrin-6B (C15)-methyltransferase: Syn6312_1615.
11. Cobalt-precorrin 7 <=> Cobalt-precorrin 8. Cobalt-precorrin 7 + S-Adenosyl-L-methionine <=> Cobalt-precorrin 8 + S-Adenosyl-L-homocysteine (R07775, EC 2.1.1.289). Catalysed by precorrin-6B C5,15-methyltransferase / cobalt-precorrin-6B C5,C15-methyltransferase: Syn6312_2584.
12. Cobalt-precorrin 8 <=> Cobyrinate (R05814, EC 5.4.99.60). Catalysed by precorrin-8X/cobalt-precorrin-8 methylmutase: Syn6312_2218, Syn6312_2231.
13. Cobyrinate <=> Cob(II)yrinate a,c diamide. Cobyrinate + 2 L-Glutamine + 2 ATP + 2 H2O <=> Cob(II)yrinate a,c diamide + 2 L-Glutamate + 2 ADP + 2 Orthophosphate (R05815, EC 6.3.5.11). Catalysed by cobyrinic acid a,c-diamide synthase: Syn6312_1268.

Tocopherol/tocotorienol biosynthesis, homogentisate + phytyl/geranylgeranyl-PP => tocopherol/tocotorienol (module M00112, partly present)
1. Phytyl diphosphate + Homogentisate <=> 2-Methyl-6-phytylquinol. Phytyl diphosphate + Homogentisate <=> 2-Methyl-6-phytylquinol + Diphosphate + CO2 (R07500, EC 2.5.1.115). Catalysed by homogentisate phytyltransferase / homogentisate geranylgeranyltransferase: Syn6312_2666.
2. 2-Methyl-6-phytylquinol <=> 2,3-Dimethyl-5-phytylquinol. Reaction R07501. No gene is listed for this step.
3. 2,3-Dimethyl-5-phytylquinol <=> gamma-Tocopherol (R07502, EC 5.5.1.24). Catalysed by tocopherol cyclase: Syn6312_3402.
4. gamma-Tocopherol <=> alpha-Tocopherol. S-Adenosyl-L-methionine + gamma-Tocopherol <=> S-Adenosyl-L-homocysteine + alpha-Tocopherol (R07236, EC 2.1.1.95). Catalysed by tocopherol O-methyltransferase: Syn6312_1639.
5. From the product of step 1: 2-Methyl-6-phytylquinol <=> delta-Tocopherol (R07503, EC 5.5.1.24). Catalysed by tocopherol cyclase: Syn6312_3402.
6. delta-Tocopherol <=> beta-Tocopherol. delta-Tocopherol + S-Adenosyl-L-methionine <=> beta-Tocopherol + S-Adenosyl-L-homocysteine (R07504, EC 2.1.1.95). Catalysed by tocopherol O-methyltransferase: Syn6312_1639.
7. From the substrate of step 1: Geranylgeranyl diphosphate + Homogentisate <=> 6-Geranylgeranyl-2-methylbenzene-1,4-diol. Geranylgeranyl diphosphate + Homogentisate <=> Diphosphate + 6-Geranylgeranyl-2-methylbenzene-1,4-diol + CO2 (R10708, EC 2.5.1.116). Catalysed by homogentisate phytyltransferase / homogentisate geranylgeranyltransferase: Syn6312_2666.
8. 6-Geranylgeranyl-2-methylbenzene-1,4-diol <=> 6-Geranylgeranyl-2,3-dimethylbenzene-1,4-diol. Reaction R10710. No gene is listed for this step.
9. 6-Geranylgeranyl-2,3-dimethylbenzene-1,4-diol <=> gamma-Tocotrienol. gamma-Tocotrienol <=> 6-Geranylgeranyl-2,3-dimethylbenzene-1,4-diol (R10624, EC 5.5.1.24). Catalysed by tocopherol cyclase: Syn6312_3402.
10. gamma-Tocotrienol <=> alpha-Tocotrienol. S-Adenosyl-L-methionine + gamma-Tocotrienol <=> S-Adenosyl-L-homocysteine + alpha-Tocotrienol (R10491, EC 2.1.1.95). Catalysed by tocopherol O-methyltransferase: Syn6312_1639.
11. From the product of step 7: 6-Geranylgeranyl-2-methylbenzene-1,4-diol <=> delta-Tocotrienol. delta-Tocotrienol <=> 6-Geranylgeranyl-2-methylbenzene-1,4-diol (R10623, EC 5.5.1.24). Catalysed by tocopherol cyclase: Syn6312_3402.
